NAD de novo biosynthesis I (from aspartate) in an organism or community that the file does not name
Subsystem of TRUNC_050 (petemeng/metagenomics-best-practices), a genome-scale metabolic model of an organism or community that the file does not name. It holds 4 reactions and 2 genes.

1. L-Aspartic acid:oxygen oxidoreductase (deaminating) (rxn00262_c0), EC 1.4.3.16
   H2O + O2 + L-Aspartate => H2O2 + NH3 + Oxaloacetate  (cytosol)
   Genes: TRUNC_050__k141_16170_11

2. L-aspartate:oxygen oxidoreductase (rxn00338_c0), EC 1.4.3.16
   O2 + L-Aspartate => H+ + H2O2 + Iminoaspartate  (cytosol)
   Genes: TRUNC_050__k141_16170_11

3. glycerone phosphate:iminosuccinate alkyltransferase (cyclizing) (rxn02988_c0), EC 2.5.1.72
   Iminoaspartate + Glycerone-phosphate => 2 H2O + Phosphate + Quinolinate  (cytosol)
   Genes: TRUNC_050__k141_20443_104

4. L-aspartate : fumarate oxidoreductase (deaminating) (rxn08168_c0), EC 1.4.3.16
   L-Aspartate + Fumarate => H+ + Succinate + Iminoaspartate  (cytosol)
   Genes: TRUNC_050__k141_16170_11